407148.6 (emmamglass/PATHGENN): Fatty acid biosynthesis
Organism: Campylobacter jejuni subsp. jejuni 81116
40 reactions and 10 genes.
The model file names no subsystems; reactions are grouped by the subsystem or pathway that their identifiers have in BiGG, VMH, KEGG or MetaCyc, so a group may be only a fragment of its pathway.
Identifiers like cju:C8J_0120 are KEGG genes, often of other species, which seem to stand in for this genome's matching genes.

reaction | equation | compartment | EC | gene rule | PMID
rxn38011_c: ACCOACr | Acetyl-CoA + H2CO3 + ATP -> ADP + Malonyl-CoA + Phosphate + H+ | cytosol | 6.4.1.2 | cju:C8J_0120 or cju:C8J_0418 or cjj:CJJ81176_1308 or cjj:CJJ81176_1307 | -
rxn30156_c: FabD | H+ + Malonyl-CoA + ACP <-> Malonyl-acyl-carrierprotein- + CoA | cytosol | 2.3.1.39, 2.3.1.85, 2.3.1.86 | cju:C8J_0109 | -
rxn38482_c: 3-oxo-hexanoyl-[acyl-carrier protein] synthase | Butyryl-ACP + Malonyl-acyl-carrierprotein- <-> 3-Oxohexanoyl-[acp] + CO2 + ACP | cytosol | 2.3.1.179, 2.3.1.180, 2.3.1.41 | cju:C8J_0417 | -
rxn38484_c: 3-Hydroxyhexanoyl-[Acyl-Carrier Protein] Reductase | D-3-Hydroxyhexanoyl-[acp] + NADP <-> NADPH + 3-Oxohexanoyl-[acp] | cytosol | 1.1.1.100, 2.3.1.85, 2.3.1.86 | cju:C8J_0410 or pmx:PERMA_1399 | -
rxn31276_c: 3-oxoacyl-[acyl-carrier-protein] synthase | Myristoyl-ACP + Malonyl-acyl-carrierprotein- <-> 3-oxohexadecanoyl-acp + CO2 + ACP | cytosol | 2.3.1.179, 2.3.1.180, 2.3.1.41 | cju:C8J_0417 | -
rxn31257_c: (3R)-3-Hydroxypalmitoyl-[acyl-carrier-protein]:NADP+ oxidoreductase | R-3-hydroxypalmitoyl-acyl-carrierprotein- + NADP + 2 H+ <-> NADPH + 3-oxohexadecanoyl-acp | cytosol | 1.1.1.100, 2.3.1.85, 2.3.1.86 | cju:C8J_0410 or pmx:PERMA_1399 | -
rxn38486_c: 3-oxo-decanoyl-[acyl-carrier protein] synthase | Octanoyl-ACP + Malonyl-acyl-carrierprotein- <-> 3-oxodecanoyl-acp + CO2 + ACP | cytosol | 2.3.1.179, 2.3.1.180, 2.3.1.41 | cju:C8J_0417 | -
rxn31255_c: (3R)-3-Hydroxydecanoyl-[acyl-carrier-protein]:NADP+ oxidoreductase | (R)-3-Hydroxydecanoyl-[acyl-carrier protein] + NADP <-> NADPH + H+ + 3-oxodecanoyl-acp | cytosol | 1.1.1.100, 2.3.1.85, 2.3.1.86 | cju:C8J_0410 or pmx:PERMA_1399 | -
rxn38490_c: Beta-Ketoacyl-Acp Synthetase | Dodecanoyl-ACP + Malonyl-acyl-carrierprotein- <-> 3-oxotetradecanoyl-acp + CO2 + ACP | cytosol | 2.3.1.179, 2.3.1.180, 2.3.1.41 | cju:C8J_0417 | -
rxn38492_c: 3-Oxo-Meristoyl-[Acyl-Carrier Protein] Reductase | NADP + HMA <-> NADPH + 3-oxotetradecanoyl-acp | cytosol | 1.1.1.100, 2.3.1.85, 2.3.1.86 | cju:C8J_0410 or pmx:PERMA_1399 | -
rxn38485_c: 3-oxo-octanoyl-[acyl-carrier protein] synthase | H+ + Hexanoyl-ACP + Malonyl-acyl-carrierprotein- <-> 3-oxooctanoyl-acp + CO2 + ACP | cytosol | 2.3.1.179, 2.3.1.180, 2.3.1.41 | cju:C8J_0417 | -
rxn31256_c: (3R)-3-Hydroxyoctanoyl-[acyl-carrier-protein]:NADP+ oxidoreductase | (R)-3-Hydroxyoctanoyl-[acyl-carrier protein] + NADP <-> NADPH + H+ + 3-oxooctanoyl-acp | cytosol | 1.1.1.100, 2.3.1.85, 2.3.1.86 | cju:C8J_0410 or pmx:PERMA_1399 | -
rxn37965_c: Acetoacetyl-[Acyl-Carrier Protein] Synthase | Acetyl-ACP + Malonyl-acyl-carrierprotein- <-> Acetoacetyl-ACP + CO2 + ACP | cytosol | 2.3.1.179, 2.3.1.180, 2.3.1.41 | cju:C8J_0417 | -
rxn31254_c: (3R)-3-Hydroxybutanoyl-[acyl-carrier protein]:NADP+ oxidoreductase | (R)-3-Hydroxybutanoyl-[acyl-carrier protein] + NADP <-> NADPH + Acetoacetyl-ACP | cytosol | 1.1.1.100, 2.3.1.85, 2.3.1.86 | cju:C8J_0410 or pmx:PERMA_1399 | -
rxn38487_c: 3-oxo-dodecanoyl-[acyl-carrier protein] synthase | Decanoyl-ACP + Malonyl-acyl-carrierprotein- <-> 3-oxododecanoyl-acp + CO2 + ACP | cytosol | 2.3.1.179, 2.3.1.180, 2.3.1.41 | cju:C8J_0417 | -
rxn38489_c: 3-Oxo-Dodecanoyl-[Acyl-Carrier Protein] Reductase | D-3-Hydroxydodecanoyl-[acp] + NADP <-> NADPH + 3-oxododecanoyl-acp | cytosol | 1.1.1.100, 2.3.1.85, 2.3.1.86 | cju:C8J_0410 or pmx:PERMA_1399 | -
rxn30096_c: 3-Oxoacyl-[Acyl-Carrier-Protein] Synthase Homolog | H+ + hexadecanoyl-acp + Malonyl-acyl-carrierprotein- <-> 3-Oxostearoyl-[acp] + CO2 + ACP | cytosol | 2.3.1.-, 2.3.1.179, 2.3.1.41 | cju:C8J_0417 | -
rxn05349_c: acetyl-CoA:[acyl-carrier-protein] S-acetyltransferase | Acetyl-CoA + ACP -> CoA + Acetyl-ACP | cytosol | 2.3.1.179, 2.3.1.180, 2.3.1.38 | - | -
rxn31275_c: C-acyltransferase(decarboxylating, oxoacyl- and enoyl-reducing) | Myristoyl-ACP + NAD <-> (2E)-Tetradecenoyl-[acp] + NADH + 2 H+ | cytosol | 1.3.1.9, 2.3.1.86 | cju:C8J_1314 | -
rxn30116_c: C-acyltransferase(decarboxylating, oxoacyl- and enoyl-reducing and | NADP + Myristoyl-ACP <-> NADPH + 2 H+ + (2E)-Tetradecenoyl-[acp] | cytosol | 1.3.1.10, 2.3.1.85 | cju:C8J_1314 | -
rxn31326_c: Fatty-Acid Synthase | HMA <-> H2O + (2E)-Tetradecenoyl-[acp] | cytosol | 2.3.1.85, 2.3.1.86, 4.2.1.59 | cje:Cj0273 | -
rxn31323_c: Fatty-Acid Synthase | (R)-3-Hydroxyoctanoyl-[acyl-carrier protein] <-> H2O + (2E)-Octenoyl-[acp] | cytosol | 2.3.1.85, 2.3.1.86, 4.2.1.58 | cje:Cj0273 | -
rxn34718_c: Enoyl-[Acyl-Carrier-Protein] Reductase (Nadph) (N-C8:0) | (2E)-Octenoyl-[acp] + NADPH + H+ <-> Octanoyl-ACP + NADP | cytosol | 1.3.1.10, 1.3.1.39, 2.3.1.85 | cju:C8J_1314 | -
rxn25746_c: Trans Oct-2-Enoyl-[Acp] Reductase | NAD + Octanoyl-ACP <-> NADH + H+ + (2E)-Octenoyl-[acp] | cytosol | 1.3.1.9, 2.3.1.86 | cju:C8J_1314 | -
rxn31322_c: Fatty-Acid Synthase | D-3-Hydroxyhexanoyl-[acp] <-> H2O + (2E)-Hexenoyl-[acp] | cytosol | 2.3.1.85, 2.3.1.86, 4.2.1.58 | cje:Cj0273 | -
rxn34717_c: Enoyl-[Acyl-Carrier-Protein] Reductase (Nadph) (N-C6:0) | (2E)-Hexenoyl-[acp] + NADPH + H+ <-> Hexanoyl-ACP + NADP | cytosol | 1.3.1.10, 1.3.1.39, 2.3.1.85 | cju:C8J_1314 | -
rxn25745_c: Trans Hex-2-Enoyl-[Acp]-Reductase | NAD + Hexanoyl-ACP <-> NADH + H+ + (2E)-Hexenoyl-[acp] | cytosol | 1.3.1.9, 2.3.1.86 | cju:C8J_1314 | -
rxn31324_c: Fatty-Acid Synthase | (R)-3-Hydroxydecanoyl-[acyl-carrier protein] <-> H2O + H+ + (2E)-Decenoyl-[acp] | cytosol | 2.3.1.85, 2.3.1.86, 4.2.1.58 | cje:Cj0273 | -
rxn31272_c: 2enoyl-acp reductase (c10:0) | Decanoyl-ACP + NAD <-> (2E)-Decenoyl-[acp] + NADH + 2 H+ | cytosol | 1.3.1.9, 2.3.1.86 | cju:C8J_1314 | -
rxn34709_c: Enoyl-[Acyl-Carrier-Protein] Reductase (Nadph) (N-C10:0) | NADPH + 2 H+ + (2E)-Decenoyl-[acp] <-> NADP + Decanoyl-ACP | cytosol | 1.3.1.10, 2.3.1.85 | cju:C8J_1314 | -
rxn31321_c: Crotonoyl-[Acyl-Carrier-Protein] Hydratase | (R)-3-Hydroxybutanoyl-[acyl-carrier protein] <-> H2O + But-2-enoyl-[acyl-carrier protein] | cytosol | 4.2.1.58 | cje:Cj0273 | -
rxn31253_c: 2enoyl-acp reductase (c4:0) | Butyryl-ACP + NAD <-> But-2-enoyl-[acyl-carrier protein] + NADH + 2 H+ | cytosol | 1.3.1.9, 2.3.1.86 | cju:C8J_1314 | -
rxn34716_c: Enoyl-[Acyl-Carrier-Protein] Reductase (Nadph) (N-C4:0) | NADPH + 2 H+ + But-2-enoyl-[acyl-carrier protein] <-> NADP + Butyryl-ACP | cytosol | 1.3.1.10 | cju:C8J_1314 | -
rxn31325_c: Fatty-Acid Synthase | D-3-Hydroxydodecanoyl-[acp] <-> H2O + (2E)-Dodecenoyl-[acp] | cytosol | 2.3.1.85, 2.3.1.86, 4.2.1.58 | cje:Cj0273 | -
rxn25749_c: Trans Dodec-2-Enoyl-[Acp] Reductase | Dodecanoyl-ACP + NAD <-> (2E)-Dodecenoyl-[acp] + NADH + 2 H+ | cytosol | 1.3.1.9, 2.3.1.86 | cju:C8J_1314 | -
rxn34710_c: Enoyl-[Acyl-Carrier-Protein] Reductase (Nadph) (N-C12:0) | NADPH + 2 H+ + (2E)-Dodecenoyl-[acp] <-> NADP + Dodecanoyl-ACP | cytosol | 1.3.1.10, 1.3.1.39, 2.3.1.85 | cju:C8J_1314 | -
rxn31327_c: Fatty-Acid Synthase | 2 H+ + R-3-hydroxypalmitoyl-acyl-carrierprotein- <-> H2O + (2E)-Hexadecenoyl-[acp] | cytosol | 2.3.1.85, 2.3.1.86, 4.2.1.61 | cje:Cj0273 | -
rxn31887_c: Hexadecanoyl-[Acyl-Carrier Protein:Malonyl-Coa | (2E)-Hexadecenoyl-[acp] + NADPH + H+ <-> hexadecanoyl-acp + NADP | cytosol | 1.3.1.10, 2.3.1.85 | cju:C8J_1314 | -
rxn31277_c: 2enoyl-acp reductase (c16:0) | NAD + hexadecanoyl-acp <-> NADH + H+ + (2E)-Hexadecenoyl-[acp] | cytosol | 1.3.1.9, 2.3.1.86 | cju:C8J_1314 | -
rxn05458_c: [Acyl-Carrier-Protein] Acetyltransferase | CoA + H+ + hexadecanoyl-acp -> Palmitoyl-CoA + ACP | cytosol | - | - | -